One subsystem of AGORA 1.03 Bifidobacterium pseudolongum subsp. Pseudolongum DSM 20099, a genome-scale metabolic model of Bifidobacterium pseudolongum subsp. Pseudolongum DSM 20099: 11 reactions and 17 genes.

1. Carbamoyl-Phosphate Synthase (Glutamine-Hydrolysing), EC 6.3.5.5
   2 ATP + L-glutamine + H2O + Bicarbonate => 2 ADP + Carbamoyl phosphate + L-glutamate(1-) + 2 H+ + phosphate  (cytosol)
   Genes: g.239965.CDS.7

2. aspartate carbamoyltransferase, EC 2.1.3.2
   L-aspartate(1-) + Carbamoyl phosphate => N-Carbamoyl-L-aspartate + H+ + phosphate  (cytosol)
   Genes: g.239965.CDS.811 or g.239965.CDS.395

3. Dihydroorotase, EC 3.5.2.3
   (S)-dihydroorotate + H2O <=> N-Carbamoyl-L-aspartate + H+  (cytosol)
   Genes: g.239965.CDS.537

4. CTP Synthase (Glutamine), EC 6.3.4.2
   ATP + L-glutamine + H2O + UTP => ADP + CTP + L-glutamate(1-) + 2 H+ + phosphate  (cytosol)
   Genes: g.239965.CDS.7 or g.239965.CDS.256

5. dihydoorotic acid dehydrogenase (quinone8)
   (S)-dihydroorotate + Ubiquinone-8 => Orotate + Ubiquinol-8  (cytosol)
   Genes: (g.239965.CDS.827 and g.239965.CDS.402) or g.239965.CDS.1103

6. Orotidine-5-phosphate pyrophosphate phosphoribosyltransferase
   Orotate + 5-Phospho-alpha-D-ribose 1-diphosphate => Orotidine 5-phosphate + Diphosphate  (cytosol)
   Genes: g.239965.CDS.46 or g.239965.CDS.13

7. Orotidine-5-Phosphate Decarboxylase, EC 4.1.1.23
   H+ + Orotidine 5-phosphate => CO2 + UMP  (cytosol)
   Genes: g.239965.CDS.278 or g.239965.CDS.909

8. dihydroorotic acid (menaquinone-8)
   (S)-dihydroorotate + Menaquinone 8 => Menaquinol 8 + Orotate  (cytosol)
   Genes: (g.239965.CDS.827 and g.239965.CDS.402) or g.239965.CDS.1103

9. thymidine kinase GTPThymidine
   GTP + Thymidine => dTMP + GDP + H+  (cytosol)

10. Uridine Kinase (ATP:Uridine), EC 2.7.1.213, 2.7.1.48
   ATP + Uridine => ADP + H+ + UMP  (cytosol)

11. yUMP synthetase
   alpha-D-Ribose 5-phosphate + uracil <=> H2O + Pseudouridine 5-phosphate  (cytosol)
   Genes: (g.239965.CDS.463 and g.239965.CDS.499) or (unknown gene and g.239965.CDS.433 and g.239965.CDS.114 and unknown genes and g.239965.CDS.492)

Subsystem: Pyrimidine synthesis